Pathway: Lysine biosynthesis - Acidovorax sp. 1608163
KEGG pathway acio00300
Organism: Acidovorax sp. 1608163 (Prokaryotes > Bacteria > Betaproteobacteria > Acidovorax)
Genes are placed on KEGG's reference pathway by orthology. The organism may not use every step.
Only part of this genome's gene assignments is listed here.
Class: Metabolism > Amino acid metabolism

## Lysine biosynthesis, succinyl-DAP pathway, aspartate => lysine (module M00016, complete in this genome)
1. L-Aspartate => 4-Phospho-L-aspartate. ATP + L-Aspartate <=> ADP + 4-Phospho-L-aspartate (R00480, EC 2.7.2.4). Catalysed by aspartate kinase: EAG14_10630.
2. 4-Phospho-L-aspartate => L-Aspartate 4-semialdehyde. L-Aspartate 4-semialdehyde + Orthophosphate + NADP+ <=> 4-Phospho-L-aspartate + NADPH + H+ (R02291, EC 1.2.1.11). Catalysed by aspartate-semialdehyde dehydrogenase: asd (EAG14_16480).
3. L-Aspartate 4-semialdehyde => (2S,4S)-4-Hydroxy-2,3,4,5-tetrahydrodipicolinate. L-Aspartate 4-semialdehyde + Pyruvate <=> (2S,4S)-4-Hydroxy-2,3,4,5-tetrahydrodipicolinate + H2O (R10147, EC 4.3.3.7). Catalysed by 4-hydroxy-tetrahydrodipicolinate synthase: EAG14_05290.
4. (2S,4S)-4-Hydroxy-2,3,4,5-tetrahydrodipicolinate => 2,3,4,5-Tetrahydrodipicolinate. 2,3,4,5-Tetrahydrodipicolinate + NAD+ + H2O <=> (2S,4S)-4-Hydroxy-2,3,4,5-tetrahydrodipicolinate + NADH + H+ (R04198, EC 1.17.1.8). Catalysed by 4-hydroxy-tetrahydrodipicolinate reductase: EAG14_01490. Alternatively: 2,3,4,5-Tetrahydrodipicolinate + NADP+ + H2O <=> (2S,4S)-4-Hydroxy-2,3,4,5-tetrahydrodipicolinate + NADPH + H+ (R04199, EC 1.17.1.8). Catalysed by 4-hydroxy-tetrahydrodipicolinate reductase: EAG14_01490.
5. 2,3,4,5-Tetrahydrodipicolinate => N-Succinyl-2-L-amino-6-oxoheptanedioate. Succinyl-CoA + 2,3,4,5-Tetrahydrodipicolinate + H2O <=> CoA + N-Succinyl-2-L-amino-6-oxoheptanedioate (R04365, EC 2.3.1.117). Catalysed by 2,3,4,5-tetrahydropyridine-2,6-dicarboxylate N-succinyltransferase: dapD (EAG14_09985).
6. N-Succinyl-2-L-amino-6-oxoheptanedioate <=> N-Succinyl-LL-2,6-diaminoheptanedioate. N-Succinyl-LL-2,6-diaminoheptanedioate + 2-Oxoglutarate <=> N-Succinyl-2-L-amino-6-oxoheptanedioate + L-Glutamate (R04475, EC 2.6.1.17). Catalysed by acetylornithine/N-succinyldiaminopimelate aminotransferase: EAG14_13575; N-succinyldiaminopimelate aminotransferase: EAG14_09990.
7. N-Succinyl-LL-2,6-diaminoheptanedioate => LL-2,6-Diaminoheptanedioate. N-Succinyl-LL-2,6-diaminoheptanedioate + H2O <=> Succinate + LL-2,6-Diaminoheptanedioate (R02734, EC 3.5.1.18). Catalysed by succinyl-diaminopimelate desuccinylase: EAG14_09975.
8. LL-2,6-Diaminoheptanedioate <=> meso-2,6-Diaminoheptanedioate (R02735, EC 5.1.1.7). Catalysed by diaminopimelate epimerase: EAG14_18240.
9. meso-2,6-Diaminoheptanedioate => L-Lysine. meso-2,6-Diaminoheptanedioate <=> L-Lysine + CO2 (R00451, EC 4.1.1.20). Catalysed by diaminopimelate decarboxylase: EAG14_15975.

## Further reactions
  2-Oxoadipate <=> L-2-Aminoadipate. L-2-Aminoadipate + 2-Oxoglutarate <=> 2-Oxoadipate + L-Glutamate (R01939, EC 2.6.1.39). Catalysed by 2-aminoadipate transaminase: EAG14_08400.
  meso-2,6-Diaminoheptanedioate => UDP-N-acetylmuramoyl-L-alanyl-gamma-D-glutamyl-meso-2,6-diaminopimelate. ATP + UDP-N-acetylmuramoyl-L-alanyl-D-glutamate + meso-2,6-Diaminoheptanedioate <=> ADP + Orthophosphate + UDP-N-acetylmuramoyl-L-alanyl-gamma-D-glutamyl-meso-2,6-diaminopimelate (R02788, EC 6.3.2.13). Catalysed by UDP-N-acetylmuramoyl-L-alanyl-D-glutamate--2,6-diaminopimelate ligase: EAG14_18155.
  UDP-N-acetylmuramoyl-L-alanyl-gamma-D-glutamyl-meso-2,6-diaminopimelate => UDP-N-acetylmuramoyl-L-alanyl-D-glutamyl-6-carboxy-L-lysyl-D-alanyl-D-alanine. ATP + UDP-N-acetylmuramoyl-L-alanyl-gamma-D-glutamyl-meso-2,6-diaminopimelate + D-Alanyl-D-alanine <=> ADP + Orthophosphate + UDP-N-acetylmuramoyl-L-alanyl-D-glutamyl-6-carboxy-L-lysyl-D-alanyl-D-alanine (R04617, EC 6.3.2.10). Catalysed by UDP-N-acetylmuramoyl-tripeptide--D-alanyl-D-alanine ligase: murF (EAG14_18150).
  L-Homoserine <=> L-Aspartate 4-semialdehyde. L-Homoserine + NAD+ <=> L-Aspartate 4-semialdehyde + NADH + H+ (R01773, EC 1.1.1.3). Catalysed by homoserine dehydrogenase: EAG14_16370, EAG14_22070.
  L-Homoserine <=> L-Aspartate 4-semialdehyde. L-Homoserine + NADP+ <=> L-Aspartate 4-semialdehyde + NADPH + H+ (R01775, EC 1.1.1.3). Catalysed by homoserine dehydrogenase: EAG14_16370, EAG14_22070.

## Modules complete in this genome
  Lysine biosynthesis, succinyl-DAP pathway, aspartate => lysine (M00016)
